One subsystem of AGORA2 Escherichia coli KTE222, a genome-scale metabolic model of Escherichia coli KTE222, version 2.01: 15 reactions and 28 genes.

1. ADP:alpha-D-aldose-1-phosphate adenylyltransferase
   ADP + beta-L-Aldose 1-phosphate <-> ADP-aldose + phosphate  (cytosol)
   Genes: WP_001090387.1

2. Amide hydrolase
   Amide + H2O <-> R total + Ammonium  (cytosol)
   Genes: WP_001295506.1 or A17I_RS15660

3. cyclic 2,3-diphosphoglycerate synthase
   2,3-bisphosphonato-D-glycerate(5-) + ATP + H+ <-> ADP + Cyclic 2,3-bisphospho-D-glycerate + phosphate  (cytosol)
   Genes: WP_001219242.1 or A17I_RS21765

4. D-Glyceraldehyde 3-phosphate phosphatase
   L-arginine + Glyceraldehyde 3-phosphate <-> H+ + L-N2-(2-Carboxyethyl)arginine + phosphate  (cytosol)
   Genes: A17I_RS19400 or WP_000357259.1

5. Carboxylic Acid Dissociation, EC 4.2.1.1
   CO2 + H2O <-> H+ + Bicarbonate  (cytosol)
   Genes: WP_000658652.1 or A17I_RS11705 or A17I_RS12625 or WP_000651599.1

6. Peptidylproline Cis-Trans-Isomerase, EC 5.2.1.8
   Peptidylproline-(Omega=0) <-> Peptidylproline-(Omega=180)  (cytosol)
   Genes: WP_000861334.1

7. Aminoacyl-tRNA Aminoacylhydrolase, EC 3.1.1.29
   N-Substituted-Aminoacyl-tRNA + H2O -> N-Substituted-Amino-Acid + tRNA  (cytosol)
   Genes: A17I_RS16350

8. alcohol:NAD+ oxidoreductase
   2-Hydroxymethylnaphthalene + NAD+ <-> 2-Naphthaldehyde + H+ + NADH  (cytosol)
   Genes: A17I_RS11765 or WP_000737352.1 or A17I_RS14055 or A17I_RS07360 or WP_000855625.1 or A17I_RS05880 or A17I_RS17500

9. alcohol:NAD+ oxidoreductase
   1-Hydroxymethylnaphthalene + NAD+ <-> 1-Naphthaldehyde + H+ + NADH  (cytosol)
   Genes: A17I_RS11765 or WP_000737352.1 or A17I_RS14055 or A17I_RS07360 or WP_000855625.1 or A17I_RS17500 or A17I_RS05880

10. Orthophosphoric-monoester phosphohydrolase (alkaline optimum)
   H2O + Phosphate monoester <-> H+ + alcohol + phosphate  (cytosol)
   Genes: WP_000114234.1

11. NAD+:peptide-diphthamide N-(ADP-D-ribosyl)transferase
   NAD+ + Peptide diphthamide <-> H+ + Nicotinamide + Peptide N-(ADP-D-ribosyl)diphthamide  (cytosol)
   Genes: WP_000477811.1 or A17I_RS13305

12. primary_alcohol:NAD+ oxidoreductase
   Primary alcohol + NAD+ <-> Aldehyde + H+ + NADH  (cytosol)
   Genes: A17I_RS05880 or A17I_RS17500 or A17I_RS07360 or WP_000855625.1 or A17I_RS14055 or A17I_RS11765 or WP_000737352.1

13. [Acetyl-CoA carboxylase] phosphate phosphohydrolase
   [Acetyl-CoA carboxylase] phosphate + H2O <-> [Acetyl-CoA carboxylase] + H+ + phosphate  (cytosol)
   Genes: WP_000057871.1 or WP_001775086.1

14. Peroxidase (Multiple Substrates), EC 1.11.1.21, 1.11.1.6, 1.11.1.7
   Hydrogen peroxide + methanol -> formaldehyde + 2 H2O  (cytosol)
   Genes: (A17I_RS15730 or A17I_RS04640) or (WP_001199172.1 or A17I_RS15730)

15. Secondary_alcohol:NAD+ oxidoreductase
   Secondary alcohol + NAD+ <-> H+ + Ketone + NADH  (cytosol)
   Genes: A17I_RS11765 or WP_000737352.1 or A17I_RS14055 or A17I_RS07360 or WP_000855625.1 or A17I_RS05880 or A17I_RS17500

Subsystem: Miscellaneous